Organism: Mitsuokella multacida DSM 20544
Category: Metabolite Pathway / Metabolic
Propagated by homology from SMP0000996

## Description
Leucine biosynthesis involves a five-step conversion process starting with a 3-methyl-2-oxovaleric acid interacting with acetyl-CoA and a water molecule through a 2-isopropylmalate synthase resulting in Coenzyme A, hydrogen Ion and 2-isopropylmalic acid. The latter compound reacts with isopropylmalate isomerase which dehydrates the compound resulting in a Isopropylmaleate. This compound reacts with water through a isopropylmalate isomerase resulting in 3-isopropylmalate. This compound interacts with a NAD-driven D-malate / 3-isopropylmalate dehydrogenase results in 2-isopropyl-3-oxosuccinate. This compound interacts spontaneously with hydrogen resulting in the release of carbon dioxide and ketoleucine. Ketoleucine interacts in a reversible reaction with L-glutamic acid through a branched-chain amino-acid aminotransferase resulting in Oxoglutaric acid and L-leucine. 2-isopropylmalate synthase and terminal transaminase TyrB can both be suppressed by leucine. 2-keto-isovalerate and tyrosine can both inhibit the TyrB, which lead to absence of IlvE activity. Without IlvE activity, 2-ketoisocaproate could not convert to leucine since branched-chain amino-acid aminotransferase (IlvE) is the only enzyme to facilitate the reaction.

Pathway: Secondary Metabolites: Leucine Biosynthesis (SMP0468773)